One subsystem of AGORA2 Escherichia coli B799, a genome-scale metabolic model of Escherichia coli B799, version 2.01: 87 reactions and 75 genes.

- 2,3-cyclic UMP(1-) + Water => 3-UMP(2-) + proton in the cytosol. 2,3-Cyclic UMP 3-nucleotidohydrolase (EC 3.1.4.16), encoded by ESTG_RS05450.
- 2,3-Cyclic CMP + Water => 3-cmp + proton in the cytosol. 2,3-Cyclic CMP 3-nucleotidohydrolase (EC 3.1.4.16), encoded by ESTG_RS05450.
- 2,3-Cyclic AMP + Water => 3-AMP(2-) + proton in the cytosol. 2,3-Cyclic AMP 3-nucleotidohydrolase (EC 3.1.4.16), encoded by ESTG_RS05450.
- 2,3-Cyclic GMP + Water => 3-GMP + proton in the cytosol. 2,3-Cyclic GMP 3-nucleotidohydrolase (EC 3.1.4.16), encoded by ESTG_RS05450.
- AMP + ATP <=> 2 ADP in the cytosol. Adenylate Kinase (EC 2.7.4.3), encoded by 550682.3.4884_17.peg.
- AMP + GTP <=> ADP + GDP in the cytosol. Adentylate Kinase (GTP) (EC 2.7.4.10, 2.7.4.4), encoded by 550682.3.4884_17.peg.
- ATP => 3,5-cyclic AMP(1-) + Diphosphate in the cytosol. Adenylate Cyclase (EC 4.6.1.1), encoded by (ESTG_RS12450 or ESTG_RS16210 or WP_000281680.1) or (ESTG_RS16210 or ESTG_RS12450 or WP_000281680.1).
- 3,5-cyclic AMP(1-) + Water => AMP + proton in the cytosol. 3, 5-Cyclic-Nucleotide Phosphodiesterase (EC 3.1.4.17, 3.1.4.53), encoded by ESTG_RS16310.
- ADPribose + Water => AMP + 2 proton + alpha-D-Ribose 5-phosphate in the cytosol. ADPribose Diphosphatase (EC 3.6.1.13), encoded by ESTG_RS16300 or WP_000917117.1.
- AMP + Water => Adenine + alpha-D-Ribose 5-phosphate in the cytosol. AMP nucleosidase (EC 3.2.2.4), encoded by WP_001060244.1 or ESTG_RS22955.
- Adenine + Water + proton => Hypoxanthine + Ammonium in the cytosol. adenine deaminase (EC 3.5.4.2), encoded by ESTG_RS13160 or WP_001065694.1.
- Water + Hypoxanthine + Nicotinamide adenine dinucleotide => proton + Nicotinamide adenine dinucleotide - reduced + Xanthine in the cytosol. hypoxanthine dehydrogenase (EC 1.17.1.4), encoded by ESTG_RS03055 or ESTG_RS17740 or ESTG_RS17735 or ESTG_RS17730.
- hydrogenphosphate + xanthosine <=> alpha-D-Ribose 1-phosphate + Xanthine in the cytosol. Purine-Nucleoside Phosphorylase (Xanthosine) (EC 2.4.2.-, 2.4.2.1), encoded by ESTG_RS04740 or ESTG_RS20385 or (WP_000084573.1 or WP_000224877.1).
- Adenosine + hydrogenphosphate <=> Adenine + alpha-D-Ribose 1-phosphate in the cytosol. Purine-Nucleoside Phosphorylase (Adenosine) (EC 2.4.2.1), encoded by ESTG_RS04740 or ESTG_RS20385 or (WP_000224877.1 or WP_000084573.1).
- P(1),P(4)-bis(5-adenosyl) tetraphosphate(4-) + Water => 2 ADP + 2 proton in the cytosol. Ap4A hydrolase (EC 3.6.1.41), encoded by ESTG_RS04415.
- Water + adenosine 3,5-bismonophosphate(4-) => AMP + hydrogenphosphate in the cytosol. 3, 5-Bisphosphate Nucleotidase (EC 3.1.3.7, 3.1.3.97), encoded by ESTG_RS05445 or WP_001241868.1.
- 3,5-Cyclic nucleotide + Water <=> Nucleoside 5-phosphate in the cytosol. 3,5-Cyclic-nucleotide 5-nucleotidohydrolase, encoded by ESTG_RS16310.
- ATP + Cytidine => ADP + CMP + proton in the cytosol. ATPcytidine 5-Phosphotransferase (EC 2.7.1.213, 2.7.1.48), encoded by ESTG_RS22195 or WP_001295424.1 or (ESTG_RS18060 or WP_000808376.1).
- Cytidine + GTP => CMP + GDP + proton in the cytosol. cytidine kinase (GTP) (EC 2.7.1.213, 2.7.1.48), encoded by ESTG_RS22195 or WP_001295424.1 or (ESTG_RS18060 or WP_000808376.1).
- ATP + CMP <=> ADP + CDP in the cytosol. Cytidylate Kinase (CMP) (EC 2.7.4.14, 2.7.4.25), encoded by ESTG_RS08885 or WP_000125016.1.
- AMP + CTP <=> ADP + CDP in the cytosol. adenylate kinase (CTP), encoded by 550682.3.4884_17.peg.
- ATP + CDP <=> ADP + CTP in the cytosol. Nucleoside-Diphosphate Kinase (ATP:CDP) (EC 2.7.4.6), encoded by ESTG_RS19605 or WP_000963837.1.
- CTP + Water + proton => Ammonium + UTP in the cytosol. dCTP deaminase (EC 3.5.4.13), encoded by ESTG_RS22200 or WP_001234767.1.
- ATP + Ammonium + UTP => ADP + CTP + 2 proton + hydrogenphosphate in the cytosol. CTP Synthase (NH3) (EC 6.3.4.2), encoded by ESTG_RS18175 or (ESTG_RS15620 or WP_000207685.1).
- CTP + Reduced thioredoxin => dCTP + Water + Oxidized thioredoxin in the cytosol. ribonucleoside-triphosphate reductase (CTP) (EC 1.17.4.2), encoded by ESTG_RS05340.
- AMP + dCTP <=> ADP + dCDP in the cytosol. adenylate kinase (dCTP), encoded by 550682.3.4884_17.peg.
- ATP + dCMP <=> ADP + dCDP in the cytosol. Cytidylate Kinase (dCMP) (EC 2.7.4.13, 2.7.4.14, 2.7.4.25), encoded by ESTG_RS08885 or WP_000125016.1.
- ATP + dCDP <=> ADP + dCTP in the cytosol. Nucleoside-Diphosphate Kinase (ATP:dCDP) (EC 2.7.4.6), encoded by ESTG_RS19605 or WP_000963837.1.
- dCTP + Water + proton => dUTP + Ammonium in the cytosol. dCTP deaminase (EC 3.5.4.13), encoded by ESTG_RS22200 or WP_001234767.1.
- AMP + dUTP <=> ADP + dUDP in the cytosol. adenylate kinase (dUTP), encoded by 550682.3.4884_17.peg.
- ATP + dUDP <=> ADP + dUTP in the cytosol. Nucleoside-Diphosphate Kinase (ATP:dUDP) (EC 2.7.4.6), encoded by ESTG_RS19605 or WP_000963837.1.
- ATP + dUMP <=> ADP + dUDP in the cytosol. ATP:dUMP Phosphotransferase (EC 3.2.1.18), encoded by ESTG_RS10985 or ESTG_RS13255 or WP_001295237.1.
- Cytidine + UTP => CMP + proton + UDP in the cytosol. UTPcytidine 5-phosphotransferase (EC 2.7.1.48), encoded by ESTG_RS22195 or WP_001295424.1 or (ESTG_RS18060 or WP_000808376.1).
- ATP + UDP <=> ADP + UTP in the cytosol. Nucleoside-Diphosphate Kinase (ATP:UDP) (EC 2.7.4.6), encoded by 550682.3.1147_16.peg.
- Reduced thioredoxin + UTP => dUTP + Water + Oxidized thioredoxin in the cytosol. ribonucleoside-triphosphate reductase (UTP) (EC 1.17.4.2), encoded by ESTG_RS05340.
- AMP + UTP <=> ADP + UDP in the cytosol. Uridine triphosphate:AMP phosphotransferase (EC 2.7.4.10), encoded by 550682.3.4884_17.peg.
- CDP + Reduced thioredoxin => dCDP + Water + Oxidized thioredoxin in the cytosol. Ribonucleoside-Diphosphate Reductase (CDP) (EC 1.17.4.1), encoded by ESTG_RS21415 or (ESTG_RS18675 and ESTG_RS18680 and ESTG_RS18670) or ESTG_RS21420.
- ATP + dGMP <=> ADP + dGDP in the cytosol. Deoxyguanylate Kinase (dGMP:ATP) (EC 2.7.4.12, 2.7.4.13, 2.7.4.8), encoded by (ESTG_RS10985 or WP_001295237.1 or ESTG_RS13255) or (ESTG_RS10985 or WP_001295237.1 or ESTG_RS13255).
- AMP + dGTP <=> ADP + dGDP in the cytosol. adenylate kinase (dGTP), encoded by 550682.3.4884_17.peg.
- ATP + dGDP <=> ADP + dGTP in the cytosol. Nucleoside-Diphosphate Kinase (ATP:dGDP) (EC 2.7.4.6), encoded by ESTG_RS19605 or WP_000963837.1.
- dGTP + Water => Deoxyguanosine + triphosphate(5-) in the cytosol. Nucleoside triphosphate tripolyhydrolase (EC 3.1.5.1), encoded by WP_000057067.1.
- AMP + triphosphate(5-) <=> ADP + Diphosphate in the cytosol. adenylate kinase (Inorganic triphosphate) (EC 2.7.4.3), encoded by WP_001220233.1 or ESTG_RS02140.
- ATP + Deoxyuridine => ADP + dUMP + proton in the cytosol. Deoxyuridine Kinase (ATP:Deoxyuridine) (EC 2.7.1.145, 2.7.1.21), encoded by (ESTG_RS06975 or WP_000068079.1) or WP_001173673.1.
- dUMP + 5,10-Methylenetetrahydrofolate => 7,8-Dihydrofolate + dTMP in the cytosol. Thymidylate Synthase (EC 2.1.1.45), encoded by 550682.3.1499_20.peg.
- ATP + dTMP => ADP + dTDP in the cytosol. DTMP Kinase (EC 2.7.4.12, 2.7.4.13, 2.7.4.9), encoded by ESTG_RS07550 or WP_001257000.1.
- AMP + dTTP <=> ADP + dTDP in the cytosol. adenylate kinase (dTTP), encoded by 550682.3.4884_17.peg.
- ATP + dTDP <=> ADP + dTTP in the cytosol. Nucleoside-Diphosphate Kinase (ATP:dTDP) (EC 2.7.4.6), encoded by ESTG_RS19605 or WP_000963837.1.
- Deoxyuridine + hydrogenphosphate <=> 2-Deoxy-D-ribose 1-phosphate + uracil in the cytosol. Deoxyuridine Phosphorylase (EC 2.4.2.1, 2.4.2.2, 2.4.2.3, 2.4.2.4), encoded by ESTG_RS04740 or (WP_000084573.1 or WP_000224877.1).
- Guanosine 3-diphosphate 5-triphosphate + Water => proton + hydrogenphosphate + Guanosine 3,5-bis(diphosphate) in the cytosol. guanosine-5-triphosphate,3-diphosphate diphosphatase (EC 3.6.1.40), encoded by WP_001299253.1 or ESTG_RS12590.
- Water + Guanosine 3,5-bis(diphosphate) => GDP + Diphosphate in the cytosol. guanosine-3,5-bis(diphosphate) 3-diphosphatase (EC 3.1.7.2), encoded by ESTG_RS13245 or ESTG_RS18155.
- Water + Inosine => Hypoxanthine + D-ribose in the cytosol. Inosine hydrolase (EC 3.2.2.8), encoded by ESTG_RS21745 or ESTG_RS04515.
- ATP + GDP <=> ADP + GTP in the cytosol. Nucleoside-Diphosphate Kinase (ATP:GDP) (EC 2.7.4.6), encoded by ESTG_RS19605 or WP_000963837.1.
- ATP + dIDP <=> ADP + dITP(4-) in the cytosol. Nucleoside-Diphosphate Kinase (ATP:DIDP) (EC 2.7.4.6), encoded by WP_000963837.1.
- ATP + Nucleoside phosphate <=> ADP + Nucleoside diphosphate in the cytosol. ATP:nucleoside-phosphate phosphotransferase, encoded by ESTG_RS10985 or ESTG_RS13255 or WP_001295237.1.
- dAMP(2-) + Water => 2-deoxyadenosine + hydrogenphosphate in the cytosol. 5-Nucleotidase (dAMP) (EC 3.1.3.5, 3.1.3.89), encoded by ESTG_RS02110.
- 2-deoxyadenosine + Water + proton => Deoxyinosine + Ammonium in the cytosol. Deoxyadenosine Deaminase (EC 3.5.4.4), encoded by WP_000567490.1 or ESTG_RS24655.
- AMP + Water => Adenosine + hydrogenphosphate in the cytosol. 5-Nucleotidase (AMP) (EC 3.1.3.5), encoded by ESTG_RS02110.
- Adenosine + ATP => ADP + AMP + proton in the cytosol. Adenosine Kinase (EC 2.7.1.20, 2.7.1.74), encoded by ESTG_RS04165 or WP_001269520.1.
- dGMP + Water => Deoxyguanosine + hydrogenphosphate in the cytosol. 5-Nucleotidase (dGMP) (EC 3.1.3.5, 3.1.3.89), encoded by ESTG_RS02110.
- 3,5-cyclic GMP(1-) + Water => GMP + proton in the cytosol. 3, 5-Cyclic-Nucleotide Phosphodiesterase (EC 3.1.4.17, 3.1.4.35), encoded by ESTG_RS16310.
- ATP + GMP <=> ADP + GDP in the cytosol. Guanylate Kinase (GMP:ATP) (EC 2.7.4.8), encoded by (ESTG_RS10985 or ESTG_RS13255 or WP_001295237.1) or (ESTG_RS13255 or WP_001295237.1 or ESTG_RS10985).
- dATP + GMP <=> dADP + GDP in the cytosol. guanylate kinase (GMPdATP) (EC 2.7.4.8), encoded by ESTG_RS13255 or WP_001295237.1 or ESTG_RS10985.
- AMP + dATP <=> ADP + dADP in the cytosol. adenylate kinase (dATP), encoded by 550682.3.4884_17.peg.
- ATP + dADP <=> ADP + dATP in the cytosol. Nucleoside-Diphosphate Kinase (ATP:dADP) (EC 2.7.4.6), encoded by ESTG_RS19605 or WP_000963837.1.
- ATP + dAMP(2-) <=> ADP + dADP in the cytosol. ATP:AMP Phosphotransferase Ec:2.7.4.11, encoded by WP_001220233.1 or ESTG_RS02140.
- GMP + 2 proton + Nicotinamide adenine dinucleotide phosphate - reduced => IMP + Nicotinamide adenine dinucleotide phosphate + Ammonium in the cytosol. GMP Reductase (EC 1.7.1.7), encoded by 550682.3.4455.peg.
- L-aspartate + GTP + IMP => N6-(1,2-Dicarboxyethyl)-AMP + GDP + 2 proton + hydrogenphosphate in the cytosol. Adenylosuccinate Synthase (EC 6.3.4.4), encoded by 550682.3.4129.peg.
- Water + IMP + Nicotinamide adenine dinucleotide => proton + Nicotinamide adenine dinucleotide - reduced + Xanthosine 5-phosphate in the cytosol. IMP Dehydrogenase (EC 1.1.1.205), encoded by 550682.3.1136_19.peg.
- ATP + L-glutamine + Water + Xanthosine 5-phosphate => AMP + L-glutamate + GMP + 2 proton + Diphosphate in the cytosol. GMP Synthase (EC 6.3.5.2), encoded by 550682.3.1137_17.peg.
- GMP + Water => Guanosine + hydrogenphosphate in the cytosol. 5-Nucleotidase (GMP) (EC 3.1.3.5), encoded by ESTG_RS02110.
- Guanosine + Water => Guanine + D-ribose in the cytosol. Guanosine ribohydrolase (EC 3.2.2.1), encoded by ESTG_RS21745 or ESTG_RS04515.
- ATP + Guanosine => ADP + GMP + proton in the cytosol. guanosine kinase (EC 2.7.1.73), encoded by ESTG_RS02125.
- Guanosine + Water + proton <=> Ammonium + xanthosine in the cytosol. Guanosine Aminohydrolase (EC 3.5.4.15), encoded by ESTG_RS22400.
- Water + xanthosine => D-ribose + Xanthine in the cytosol. Xanthosine hydrolase (EC 3.2.2.8), encoded by ESTG_RS21745 or ESTG_RS04515.
- Water + Xanthosine 5-phosphate => hydrogenphosphate + xanthosine in the cytosol. 5-Nucleotidase (XMP) (EC 3.1.3.5), encoded by ESTG_RS02110.
- ADP + Reduced thioredoxin => dADP + Water + Oxidized thioredoxin in the cytosol. Ribonucleoside-Diphosphate Reductase (ADP) (EC 1.17.4.1), encoded by ESTG_RS21415 or (ESTG_RS18675 and ESTG_RS18670 and ESTG_RS18680) or ESTG_RS21420.
- GDP + Reduced thioredoxin => dGDP + Water + Oxidized thioredoxin in the cytosol. Ribonucleoside-Diphosphate Reductase (GDP) (EC 1.17.4.1), encoded by ESTG_RS21415 or (ESTG_RS18670 and ESTG_RS18680 and ESTG_RS18675) or ESTG_RS21420.
- Reduced thioredoxin + UDP => dUDP + Water + Oxidized thioredoxin in the cytosol. Ribonucleoside-Diphosphate Reductase (UDP) (EC 1.17.4.1), encoded by ESTG_RS21415 or (ESTG_RS18675 and ESTG_RS18670 and ESTG_RS18680) or ESTG_RS21420.
- ATP + Reduced thioredoxin => dATP + Water + Oxidized thioredoxin in the cytosol. ribonucleoside-triphosphate reductase (ATP) (EC 1.17.4.2), encoded by ESTG_RS05340.
- GTP + Reduced thioredoxin => dGTP + Water + Oxidized thioredoxin in the cytosol. ribonucleoside-triphosphate reductase (GTP) (EC 1.17.4.2), encoded by ESTG_RS05340.
- ATP + proton + sulfate => 5-adenylyl sulfate(2-) + Diphosphate in the cytosol. Sulfate Adenylyltransferase (EC 2.7.7.4), encoded by 550682.3.1422_9.peg or 550682.3.1423_10.peg.
- 5-adenylyl sulfate(2-) + ATP => ADP + proton + Phosphoadenosine phosphosulfate in the cytosol. Adenylyl-Sulfate Kinase (EC 2.7.1.25), encoded by 550682.3.1421.peg.
- Water + Phosphoadenosine phosphosulfate => 5-adenylyl sulfate(2-) + hydrogenphosphate in the cytosol. 3, 5-Bisphosphate Nucleotidase (Paps) (EC 3.1.3.7), encoded by WP_001241868.1.
- ATP + Thymidine => ADP + dTMP + proton in the cytosol. Thymidine Kinase (ATP:Thymidine) (EC 2.7.1.145, 2.7.1.21), encoded by (WP_000068079.1 or ESTG_RS06975) or WP_001173673.1.
- ATP + UMP <=> ADP + UDP in the cytosol. UMP Kinase (EC 2.7.4.14, 2.7.4.22, 2.7.4.4), encoded by (WP_001220233.1 or ESTG_RS02140) or (ESTG_RS10985 or ESTG_RS13255 or WP_001295237.1).
- Cytidine + ITP(3-) => CMP + proton + IDP(3-) in the cytosol. ITPcytidine 5-phosphotransferase (EC 2.7.4.14), encoded by (ESTG_RS08885 or WP_000125016.1) or (ESTG_RS18060 or WP_000808376.1).
- ATP + IDP(3-) <=> ADP + ITP(3-) in the cytosol. Nucleoside-Diphosphate Kinase (ATP:IDP) (EC 2.7.4.6), encoded by ESTG_RS19605 or WP_000963837.1.

Genes: ESTG_RS05450, ESTG_RS13160, WP_001065694.1, 550682.3.4884_17.peg, WP_001220233.1, ESTG_RS02140, ESTG_RS12450, ESTG_RS16210, WP_000281680.1, ESTG_RS04165, WP_001269520.1, ESTG_RS16300, WP_000917117.1, 550682.3.1421.peg, 550682.3.4129.peg, WP_001060244.1, ESTG_RS22955, ESTG_RS04415, ESTG_RS05445, WP_001241868.1, ESTG_RS16310, ESTG_RS18175, ESTG_RS15620, WP_000207685.1, ESTG_RS22195, WP_001295424.1, ESTG_RS18060, WP_000808376.1, ESTG_RS08885, WP_000125016.1, WP_000567490.1, ESTG_RS24655, ESTG_RS22200, WP_001234767.1, ESTG_RS10985, WP_001295237.1, ESTG_RS13255, ESTG_RS07550, WP_001257000.1, ESTG_RS06975, WP_000068079.1, WP_001173673.1, ESTG_RS04740, WP_000084573.1, WP_000224877.1, 550682.3.4455.peg, 550682.3.1137_17.peg, ESTG_RS21745, ESTG_RS04515, ESTG_RS02125, WP_001299253.1, ESTG_RS12590, ESTG_RS03055, ESTG_RS17740, ESTG_RS17735, ESTG_RS17730, 550682.3.1136_19.peg, ESTG_RS19605, WP_000963837.1, 550682.3.1147_16.peg, ESTG_RS02110, WP_000057067.1, ESTG_RS13245, ESTG_RS18155, ESTG_RS20385, ESTG_RS21415, ESTG_RS18675, ESTG_RS18670, ESTG_RS18680, ESTG_RS21420, ESTG_RS05340, 550682.3.1422_9.peg, 550682.3.1423_10.peg, 550682.3.1499_20.peg, ESTG_RS22400

Subsystem: Nucleotide interconversion